One subsystem of AGORA2 Aggregatibacter aphrophilus ATCC 33389, a genome-scale metabolic model of Aggregatibacter aphrophilus ATCC 33389, version 2.01: 14 reactions and 25 genes.

1. ATP:D-allose 6-phosphotransferase
   D-Allose + ATP <-> ADP + D-Allose 6-phosphate + proton  (cytosol)
   Genes: nagK

2. ATP:erythritol 4-phosphotransferase
   ATP + Erythritol <-> ADP + D-Erythritol 4-phosphate  (cytosol)
   Genes: glpK or ATCC33389_RS01530

3. Fructose-2, 6-Bisphosphate 2-Phosphatase, EC 3.1.3.46
   beta-D-fructofuranose 2,6-bisphosphate(4-) + Water -> D-Fructose 6-phosphate + hydrogenphosphate  (cytosol)
   Genes: ATCC33389_RS08405 or ATCC33389_RS09645

4. ADP:D-fructose-6-phosphate 1-phosphotransferase
   ADP + D-Fructose 6-phosphate <-> AMP + D-Fructose 1,6-bisphosphate + proton  (cytosol)
   Genes: ATCC33389_RS07375 or rbsK

5. Mannose-6-Phosphate Isomerase, EC 5.3.1.8
   D-Mannose 6-phosphate <-> D-Fructose 6-phosphate  (cytosol)
   Genes: (ATCC33389_RS03300 or ATCC33389_RS04295) or manA

6. Fucokinase, EC 2.7.1.52
   ATP + L-fucose -> ADP + L-Fucose 1-phosphate + proton  (cytosol)
   Genes: fruK or ATCC33389_RS03855

7. Hexokinase (D-Mannose:ATP), EC 2.7.1.1, 2.7.1.7
   ATP + D-Mannose -> ADP + proton + D-Mannose 6-phosphate  (cytosol)

8. Phosphomannomutase, EC 5.4.2.8
   D-Mannose 1-phosphate <-> D-Mannose 6-phosphate  (cytosol)
   Genes: ATCC33389_RS07500 or WP_005704393.1 or EL144_RS06155

9. salicylaldehyde:NAD+ oxidoreductase
   Water + Nicotinamide adenine dinucleotide + Salicylaldehyde <-> 2 proton + Nicotinamide adenine dinucleotide - reduced + Salicylic acid, o-Hydroxybenzoic acid  (cytosol)
   Genes: ATCC33389_RS00705 or EL144_RS07495 or ATCC33389_RS01475 or asd

10. xylose isomerase, EC 5.3.1.5
   D-glucose <-> D-Fructose  (cytosol)
   Genes: ATCC33389_RS01375 or pgi

11. Hexokinase (D-Fructose:ATP), EC 2.7.1.1, 2.7.1.4
   ATP + D-Fructose -> ADP + D-Fructose 6-phosphate + proton  (cytosol)

12. Ketohexokinase, EC 2.7.1.3
   ATP + D-Fructose -> ADP + D-Fructose 1-phosphate + proton  (cytosol)
   Genes: ATCC33389_RS09775

13. D-Fructose 1-Phosphate D-Glyceraldehyde-3-Phosphate-Lyase, EC 4.1.2.13
   D-Fructose 1-phosphate <-> Dihydroxyacetone phosphate + D-Glyceraldehyde  (cytosol)
   Genes: ATCC33389_RS00855

14. Triokinase, EC 2.7.1.28
   ATP + D-Glyceraldehyde -> ADP + Glyceraldehyde 3-phosphate + proton  (cytosol)
   Genes: EL144_RS10860 or ATCC33389_RS08530

Genes: nagK, ATCC33389_RS07375, rbsK, glpK, ATCC33389_RS01530, ATCC33389_RS00855, ATCC33389_RS08405, ATCC33389_RS09645, fruK, ATCC33389_RS03855, ATCC33389_RS09775, ATCC33389_RS03300, ATCC33389_RS04295, manA, ATCC33389_RS07500, WP_005704393.1, EL144_RS06155, ATCC33389_RS00705, EL144_RS07495, ATCC33389_RS01475, asd, EL144_RS10860, ATCC33389_RS08530, ATCC33389_RS01375, pgi

Subsystem: Fructose and mannose metabolism